A KEGG organism pathway
Organism: Leishmania sp. Namibia (Eukaryotes > Protists > Euglenozoa > Kinetoplasts)
Derived from the reference map by orthology, which does not show that the pathway is active here.

[Reaction sequence 1]
(1) beta-D-Glucose 6-phosphate => D-Glucono-1,5-lactone 6-phosphate. beta-D-Glucose 6-phosphate + NADP+ <=> D-Glucono-1,5-lactone 6-phosphate + NADPH + H+ (R02736, EC 1.1.1.363, 1.1.1.49). Catalysed by glucose-6-phosphate 1-dehydrogenase: JIQ42_01354 (94185097). Alternatively: beta-D-Glucose 6-phosphate + NAD+ <=> D-Glucono-1,5-lactone 6-phosphate + NADH + H+ (R10907, EC 1.1.1.363). Catalysed by glucose-6-phosphate 1-dehydrogenase: JIQ42_01354.
(2) D-Glucono-1,5-lactone 6-phosphate => 6-Phospho-D-gluconate. D-Glucono-1,5-lactone 6-phosphate + H2O <=> 6-Phospho-D-gluconate (R02035, EC 3.1.1.31). Catalysed by 6-phosphogluconolactonase: JIQ42_05205 (94188843).
(3) 6-Phospho-D-gluconate => D-Ribulose 5-phosphate. 6-Phospho-D-gluconate + NADP+ <=> D-Ribulose 5-phosphate + CO2 + NADPH + H+ (R01528, EC 1.1.1.44). Catalysed by 6-phosphogluconate dehydrogenase: JIQ42_01116 (94184864). Alternatively: 6-Phospho-D-gluconate + NAD+ <=> D-Ribulose 5-phosphate + CO2 + NADH + H+ (R10221, EC 1.1.1.343). Catalysed by 6-phosphogluconate dehydrogenase: JIQ42_01116.
(4) D-Ribulose 5-phosphate <=> D-Xylulose 5-phosphate (R01529, EC 5.1.3.1). Catalysed by ribulose-phosphate 3-epimerase: JIQ42_01158 (94184905), JIQ42_01955 (94185685).
(5) From the product of step 3: D-Ribulose 5-phosphate <=> D-Ribose 5-phosphate. D-Ribose 5-phosphate <=> D-Ribulose 5-phosphate (R01056, EC 5.3.1.6). Catalysed by ribose 5-phosphate isomerase B: JIQ42_03169 (94186856).
(6) D-Ribose 5-phosphate + D-Xylulose 5-phosphate <=> Sedoheptulose 7-phosphate + D-Glyceraldehyde 3-phosphate. Sedoheptulose 7-phosphate + D-Glyceraldehyde 3-phosphate <=> D-Ribose 5-phosphate + D-Xylulose 5-phosphate (R01641, EC 2.2.1.1). Catalysed by transketolase: JIQ42_04884 (94188532).
(7) Sedoheptulose 7-phosphate + D-Glyceraldehyde 3-phosphate <=> D-Erythrose 4-phosphate + D-Fructose 6-phosphate (R08575, EC 2.2.1.2). Catalysed by transaldolase: JIQ42_06045 (94189664).
(8) D-Erythrose 4-phosphate + D-Xylulose 5-phosphate <=> D-Fructose 6-phosphate + D-Glyceraldehyde 3-phosphate. D-Fructose 6-phosphate + D-Glyceraldehyde 3-phosphate <=> D-Erythrose 4-phosphate + D-Xylulose 5-phosphate (R01067, EC 2.2.1.1). Catalysed by transketolase: JIQ42_04884.
(9) D-Fructose 6-phosphate <=> alpha-D-Glucose 6-phosphate. alpha-D-Glucose 6-phosphate <=> D-Fructose 6-phosphate (R13199, EC 5.3.1.9). Catalysed by glucose-6-phosphate isomerase: JIQ42_08360 (94191915).
(10) alpha-D-Glucose 6-phosphate <=> beta-D-Glucose 6-phosphate (R02739, EC 5.3.1.9). Catalysed by glucose-6-phosphate isomerase: JIQ42_08360.

[Reaction sequence 2]
(1) alpha-D-Glucose => alpha-D-Glucose 6-phosphate. ATP + alpha-D-Glucose <=> ADP + alpha-D-Glucose 6-phosphate (R01786, EC 2.7.1.1, 2.7.1.2). Catalysed by hexokinase: JIQ42_05233 (94188871), JIQ42_05234 (94188872); glucokinase: JIQ42_00245 (94184016), JIQ42_00246 (94184017).
(2) alpha-D-Glucose 6-phosphate <=> D-Fructose 6-phosphate. Reaction R13199 (JIQ42_08360), as in step 9 of reaction sequence 1.
(3) D-Fructose 6-phosphate => D-Fructose 1,6-bisphosphate. ATP + D-Fructose 6-phosphate <=> ADP + D-Fructose 1,6-bisphosphate (R00756, EC 2.7.1.11). Catalysed by 6-phosphofructokinase 1: JIQ42_03927 (94187596).
(4) D-Fructose 1,6-bisphosphate <=> Glycerone phosphate + D-Glyceraldehyde 3-phosphate (R01068, EC 4.1.2.13). Catalysed by fructose-bisphosphate aldolase, class I: JIQ42_00131 (94183907).
(5) Glycerone phosphate <=> D-Glyceraldehyde 3-phosphate. D-Glyceraldehyde 3-phosphate <=> Glycerone phosphate (R01015, EC 5.3.1.1). Catalysed by triosephosphate isomerase (TIM): JIQ42_04753 (94188404).
(6) D-Glyceraldehyde 3-phosphate <=> 3-Phospho-D-glyceroyl phosphate. D-Glyceraldehyde 3-phosphate + Orthophosphate + NAD+ <=> 3-Phospho-D-glyceroyl phosphate + NADH + H+ (R01061, EC 1.2.1.12). Catalysed by glyceraldehyde 3-phosphate dehydrogenase (phosphorylating): JIQ42_00250 (94184021), JIQ42_01281 (94185025), JIQ42_03584 (94187260), JIQ42_03585 (94187261), JIQ42_03586 (94187262), JIQ42_03587 (94187263), JIQ42_03588 (94187264), JIQ42_03589 (94187265), JIQ42_03590 (94187266), JIQ42_03672 (94187347), JIQ42_03673 (94187348), JIQ42_03674 (94187349).
(7) 3-Phospho-D-glyceroyl phosphate <=> 3-Phospho-D-glycerate. ATP + 3-Phospho-D-glycerate <=> ADP + 3-Phospho-D-glyceroyl phosphate (R01512, EC 2.7.2.3). Catalysed by phosphoglycerate kinase: JIQ42_03634 (94187309), JIQ42_05630 (94189253).
(8) 3-Phospho-D-glycerate <=> 2-Phospho-D-glycerate. 2-Phospho-D-glycerate <=> 3-Phospho-D-glycerate (R01518, EC 5.4.2.12). Catalysed by 2,3-bisphosphoglycerate-independent phosphoglycerate mutase: JIQ42_00722 (94184482).
(9) 2-Phospho-D-glycerate <=> Phosphoenolpyruvate. 2-Phospho-D-glycerate <=> Phosphoenolpyruvate + H2O (R00658, EC 4.2.1.11). Catalysed by enolase 1/2/3: JIQ42_02552 (94186271), JIQ42_04358 (94188017), JIQ42_04359 (94188018), JIQ42_04360 (94188019), JIQ42_04361 (94188020).
(10) Phosphoenolpyruvate => Pyruvate. ATP + Pyruvate <=> ADP + Phosphoenolpyruvate (R00200, EC 2.7.1.40). Catalysed by pyruvate kinase: JIQ42_00766 (94184526), JIQ42_00767 (94184527), JIQ42_00768 (94184528), JIQ42_07692 (94191270).

[Reaction sequence 3]
(1) Glycine + Lipoylprotein <=> [Protein]-S8-aminomethyldihydrolipoyllysine + CO2 (R03425, EC 1.4.4.2). Catalysed by glycine cleavage system P protein (glycine dehydrogenase): JIQ42_04916 (94188564).
(2) [Protein]-S8-aminomethyldihydrolipoyllysine + Tetrahydrofolate <=> Dihydrolipoylprotein + 5,10-Methylenetetrahydrofolate + Ammonia (R04125, EC 2.1.2.10). Catalysed by glycine cleavage system T protein (aminomethyltransferase): JIQ42_00416 (94184182).
(3) Dihydrolipoylprotein => Lipoylprotein. Dihydrolipoylprotein + NAD+ <=> Lipoylprotein + NADH + H+ (R03815, EC 1.8.1.4). Catalysed by dihydrolipoyl dehydrogenase: JIQ42_02511 (94186230), JIQ42_02886 (94186580), JIQ42_02887 (94186581), JIQ42_03861 (94187530).
(4) From the substrate of step 2: Glycine + Tetrahydrofolate => Ammonia + 5,10-Methylenetetrahydrofolate. Glycine + Tetrahydrofolate + NAD+ <=> 5,10-Methylenetetrahydrofolate + Ammonia + CO2 + NADH + H+ (R01221, EC 1.4.1.27). Catalysed by glycine cleavage system P protein (glycine dehydrogenase): JIQ42_04916; dihydrolipoyl dehydrogenase: JIQ42_02511, JIQ42_02886, JIQ42_02887, JIQ42_03861; glycine cleavage system T protein (aminomethyltransferase): JIQ42_00416; glycine cleavage system H protein: JIQ42_01278 (94185024).

[Reaction sequence 4]
(1) Oxaloacetate + Acetyl-CoA <=> Citrate. Citrate + CoA <=> Acetyl-CoA + H2O + Oxaloacetate (R00351, EC 2.3.3.1). Catalysed by citrate synthase: JIQ42_05868 (94189488), JIQ42_05869 (94189489).
(2) Citrate => Isocitrate. Citrate <=> cis-Aconitate + H2O (R01325, EC 4.2.1.3). Catalysed by aconitate hydratase: JIQ42_05849 (94189469). Then: Isocitrate <=> cis-Aconitate + H2O (R01900, EC 4.2.1.3). Catalysed by aconitate hydratase: JIQ42_05849. Alternatively: Citrate <=> Isocitrate (R01324, EC 4.2.1.3). Catalysed by aconitate hydratase: JIQ42_05849.
(3) Isocitrate => 2-Oxoglutarate. Isocitrate + NADP+ <=> Oxalosuccinate + NADPH + H+ (R01899, EC 1.1.1.42). Catalysed by isocitrate dehydrogenase: JIQ42_02062 (94185790), JIQ42_07866 (94191439). Then: Oxalosuccinate <=> 2-Oxoglutarate + CO2 (R00268, EC 1.1.1.42). Catalysed by isocitrate dehydrogenase: JIQ42_02062, JIQ42_07866. Alternatively: Isocitrate + NADP+ <=> 2-Oxoglutarate + CO2 + NADPH + H+ (R00267, EC 1.1.1.42). Catalysed by isocitrate dehydrogenase: JIQ42_02062, JIQ42_07866.

[Reaction sequence 5]
(1) Propanoyl-CoA => (S)-Methylmalonyl-CoA. ATP + Propanoyl-CoA + HCO3- <=> ADP + Orthophosphate + (S)-Methylmalonyl-CoA (R01859, EC 6.4.1.3). Catalysed by propionyl-CoA carboxylase alpha subunit: JIQ42_08410 (94191965); propionyl-CoA carboxylase beta subunit: JIQ42_03002 (94186691).
(2) (S)-Methylmalonyl-CoA => (R)-Methylmalonyl-CoA. (R)-Methylmalonyl-CoA <=> (S)-Methylmalonyl-CoA (R02765, EC 5.1.99.1). Catalysed by methylmalonyl-CoA/ethylmalonyl-CoA epimerase: JIQ42_04915 (94188563).
(3) (R)-Methylmalonyl-CoA <=> Succinyl-CoA (R00833, EC 5.4.99.2). Catalysed by methylmalonyl-CoA mutase: JIQ42_03992 (94187660).

[Reaction sequence 6]
(1) L-Serine => O-Acetyl-L-serine. L-Serine + Acetyl-CoA <=> O-Acetyl-L-serine + CoA (R00586, EC 2.3.1.30). Catalysed by serine O-acetyltransferase: JIQ42_01618 (94185357).
(2) O-Acetyl-L-serine + Hydrogen sulfide => L-Cysteine. O-Acetyl-L-serine + Hydrogen sulfide <=> L-Cysteine + Acetate (R00897, EC 2.5.1.47). Catalysed by cysteine synthase: JIQ42_00391 (94184157).

[Reaction sequence 7 (genes listed for only part of it)]
(1) CO2 + D-Ribulose 1,5-bisphosphate => 3-Phospho-D-glycerate. Reaction R00024. No gene is listed for this step.
(2) 3-Phospho-D-glycerate <=> 3-Phospho-D-glyceroyl phosphate. Reaction R01512 (JIQ42_03634, JIQ42_05630), as in step 7 of reaction sequence 2.
(3) 3-Phospho-D-glyceroyl phosphate <=> D-Glyceraldehyde 3-phosphate. Reaction R01061 (JIQ42_00250, JIQ42_01281, JIQ42_03584, JIQ42_03585, JIQ42_03586, JIQ42_03587, JIQ42_03588, JIQ42_03589, JIQ42_03590, JIQ42_03672, JIQ42_03673, JIQ42_03674), as in step 6 of reaction sequence 2.
(4) D-Glyceraldehyde 3-phosphate <=> Glycerone phosphate. Reaction R01015 (JIQ42_04753), as in step 5 of reaction sequence 2.
(5) D-Glyceraldehyde 3-phosphate + Glycerone phosphate <=> D-Fructose 1,6-bisphosphate. Reaction R01068 (JIQ42_00131), as in step 4 of reaction sequence 2.
(6) D-Fructose 1,6-bisphosphate => D-Fructose 6-phosphate. D-Fructose 1,6-bisphosphate + H2O <=> D-Fructose 6-phosphate + Orthophosphate (R00762, EC 3.1.3.11). Catalysed by fructose-1,6-bisphosphatase I: JIQ42_07247 (94190837).
(7) D-Fructose 6-phosphate + D-Glyceraldehyde 3-phosphate <=> D-Erythrose 4-phosphate + D-Xylulose 5-phosphate. Reaction R01067 (JIQ42_04884), as in step 8 of reaction sequence 1.
(8) D-Erythrose 4-phosphate + Glycerone phosphate => Sedoheptulose 1,7-bisphosphate. Sedoheptulose 1,7-bisphosphate <=> Glycerone phosphate + D-Erythrose 4-phosphate (R01829, EC 4.1.2.13). Catalysed by fructose-bisphosphate aldolase, class I: JIQ42_00131.
(9) From the product of step 7: D-Erythrose 4-phosphate + D-Fructose 6-phosphate <=> Sedoheptulose 7-phosphate + D-Glyceraldehyde 3-phosphate. Reaction R08575 (JIQ42_06045), as in step 7 of reaction sequence 1.
(10) From the product of step 8: Sedoheptulose 1,7-bisphosphate => Sedoheptulose 7-phosphate. Reaction R01845. No gene is listed for this step.
(11) Sedoheptulose 7-phosphate + D-Glyceraldehyde 3-phosphate <=> D-Ribose 5-phosphate + D-Xylulose 5-phosphate. Reaction R01641 (JIQ42_04884), as in step 6 of reaction sequence 1.
(12) D-Ribose 5-phosphate <=> D-Ribulose 5-phosphate. Reaction R01056 (JIQ42_03169), as in step 5 of reaction sequence 1.
(13) From the product of step 11: D-Xylulose 5-phosphate <=> D-Ribulose 5-phosphate. Reaction R01529 (JIQ42_01158, JIQ42_01955), as in step 4 of reaction sequence 1.
(14) D-Ribulose 5-phosphate => D-Ribulose 1,5-bisphosphate. Reaction R01523. No gene is listed for this step.

[Reaction sequence 8]
(1) Acetyl-CoA + Oxaloacetate <=> Citrate. Reaction R00351 (JIQ42_05868, JIQ42_05869), as in step 1 of reaction sequence 4.
(2) Citrate => Isocitrate. Reaction R01325 (JIQ42_05849), as in step 2 of reaction sequence 4. Then: Reaction R01900 (JIQ42_05849), as in step 2 of reaction sequence 4. Alternatively: Reaction R01324 (JIQ42_05849), as in step 2 of reaction sequence 4.
(3) Isocitrate => 2-Oxoglutarate. Reaction R01899 (JIQ42_02062, JIQ42_07866), as in step 3 of reaction sequence 4. Then: Reaction R00268 (JIQ42_02062, JIQ42_07866), as in step 3 of reaction sequence 4. Alternatively: Reaction R00267 (JIQ42_02062, JIQ42_07866), as in step 3 of reaction sequence 4.
(4) 2-Oxoglutarate + Enzyme N6-(lipoyl)lysine => [Dihydrolipoyllysine-residue succinyltransferase] S-succinyldihydrolipoyllysine. 2-Oxoglutarate + Thiamin diphosphate <=> 3-Carboxy-1-hydroxypropyl-ThPP + CO2 (R00621, EC 1.2.4.2). Catalysed by 2-oxoglutarate dehydrogenase E1 component: JIQ42_00379 (94184145), JIQ42_04050 (94187717). Then: 3-Carboxy-1-hydroxypropyl-ThPP + Enzyme N6-(lipoyl)lysine <=> [Dihydrolipoyllysine-residue succinyltransferase] S-succinyldihydrolipoyllysine + Thiamin diphosphate (R03316, EC 1.2.4.2). Catalysed by 2-oxoglutarate dehydrogenase E1 component: JIQ42_00379, JIQ42_04050. Alternatively: 2-Oxoglutarate + Enzyme N6-(lipoyl)lysine <=> [Dihydrolipoyllysine-residue succinyltransferase] S-succinyldihydrolipoyllysine + CO2 (R01700, EC 1.2.4.2). Catalysed by 2-oxoglutarate dehydrogenase E1 component: JIQ42_00379, JIQ42_04050.
(5) [Dihydrolipoyllysine-residue succinyltransferase] S-succinyldihydrolipoyllysine => Succinyl-CoA + Enzyme N6-(dihydrolipoyl)lysine. Succinyl-CoA + Enzyme N6-(dihydrolipoyl)lysine <=> CoA + [Dihydrolipoyllysine-residue succinyltransferase] S-succinyldihydrolipoyllysine (R02570, EC 2.3.1.61). Catalysed by 2-oxoglutarate dehydrogenase E2 component (dihydrolipoamide succinyltransferase): JIQ42_03223 (94186910).
(6) Enzyme N6-(dihydrolipoyl)lysine => Enzyme N6-(lipoyl)lysine. Enzyme N6-(dihydrolipoyl)lysine + NAD+ <=> Enzyme N6-(lipoyl)lysine + NADH + H+ (R07618, EC 1.8.1.4). Catalysed by dihydrolipoyl dehydrogenase: JIQ42_02511, JIQ42_02886, JIQ42_02887, JIQ42_03861.
(7) Succinyl-CoA <=> Succinate. GTP + Succinate + CoA <=> GDP + Orthophosphate + Succinyl-CoA (R00432, EC 6.2.1.4). Catalysed by succinyl-CoA synthetase alpha subunit: JIQ42_04628 (94188284), JIQ42_04629 (94188285); succinyl-CoA synthetase beta subunit: JIQ42_00319 (94184088). Alternatively: ITP + Succinate + CoA <=> IDP + Orthophosphate + Succinyl-CoA (R00727, EC 6.2.1.4). Catalysed by succinyl-CoA synthetase alpha subunit: JIQ42_04628, JIQ42_04629; succinyl-CoA synthetase beta subunit: JIQ42_00319.
(8) Succinate <=> Fumarate. Quinone + Succinate <=> Hydroquinone + Fumarate (R02164, EC 1.3.5.1). Catalysed by succinate dehydrogenase (ubiquinone) flavoprotein subunit: JIQ42_04839 (94188488).
(9) Fumarate <=> (S)-Malate. (S)-Malate <=> Fumarate + H2O (R01082, EC 4.2.1.2). Catalysed by fumarate hydratase, class I: JIQ42_03874 (94187543), JIQ42_04695 (94188350).
(10) (S)-Malate <=> Oxaloacetate. (S)-Malate + NAD+ <=> Oxaloacetate + NADH + H+ (R00342, EC 1.1.1.37). Catalysed by malate dehydrogenase: JIQ42_03263 (94186950); malate dehydrogenase: JIQ42_01361 (94185104), JIQ42_01362 (94185105), JIQ42_01363 (94185106), JIQ42_01364 (94185107), JIQ42_07020 (94190617).

[Reaction sequence 9 (genes listed for only part of it)]
(1) Phosphoenolpyruvate => Oxaloacetate. Reaction R00345. No gene is listed for this step.
(2) Oxaloacetate <=> L-Aspartate. L-Aspartate + 2-Oxoglutarate <=> Oxaloacetate + L-Glutamate (R00355, EC 2.6.1.1). Catalysed by aspartate aminotransferase, cytoplasmic: JIQ42_00844 (94184603); aspartate aminotransferase, mitochondrial: JIQ42_04702 (94188356).
(3) L-Aspartate <=> Oxaloacetate. Reaction R00355 (JIQ42_00844, JIQ42_04702), as in step 2 of reaction sequence 9.
(4) Oxaloacetate <=> (S)-Malate. Reaction R00342 (JIQ42_03263, JIQ42_01361, JIQ42_01362, JIQ42_01363, JIQ42_01364, JIQ42_07020), as in step 10 of reaction sequence 8.
(5) (S)-Malate <=> Pyruvate. (S)-Malate + NAD+ <=> Pyruvate + CO2 + NADH + H+ (R00214, EC 1.1.1.38). Catalysed by malate dehydrogenase (oxaloacetate-decarboxylating): JIQ42_04745 (94188396).
(6) Pyruvate <=> L-Alanine. L-Alanine + 2-Oxoglutarate <=> Pyruvate + L-Glutamate (R00258, EC 2.6.1.2). Catalysed by alanine transaminase: JIQ42_08369 (94191924).
(7) L-Alanine <=> Pyruvate. Reaction R00258 (JIQ42_08369), as in step 6 of reaction sequence 9.
(8) Pyruvate => Phosphoenolpyruvate. ATP + Pyruvate + Orthophosphate <=> AMP + Phosphoenolpyruvate + Diphosphate (R00206, EC 2.7.9.1). Catalysed by pyruvate, orthophosphate dikinase: JIQ42_06758 (94190359).

[Further reactions]
3-Hydroxypropionyl-CoA => Propenoyl-CoA. 3-Hydroxypropionyl-CoA <=> Propenoyl-CoA + H2O (R03045, EC 4.2.1.17). Catalysed by enoyl-CoA hydratase: JIQ42_03908 (94187577).
Crotonoyl-CoA <=> (S)-3-Hydroxybutanoyl-CoA. (S)-3-Hydroxybutanoyl-CoA <=> Crotonoyl-CoA + H2O (R03026, EC 4.2.1.17). Catalysed by enoyl-CoA hydratase: JIQ42_03908.
(2S)-Ethylmalonyl-CoA <=> (2R)-Ethylmalonyl-CoA (R09979, EC 5.1.99.1). Catalysed by methylmalonyl-CoA/ethylmalonyl-CoA epimerase: JIQ42_04915.
Glycine => L-Serine. 5,10-Methylenetetrahydrofolate + Glycine + H2O <=> Tetrahydrofolate + L-Serine (R00945, EC 2.1.2.1). Catalysed by glycine hydroxymethyltransferase: JIQ42_03216 (94186903), JIQ42_04376 (94188035).
Acetate => Acetyl-CoA. ATP + Acetate + CoA <=> AMP + Diphosphate + Acetyl-CoA (R00235, EC 6.2.1.1). Catalysed by acetyl-CoA synthetase: JIQ42_06207 (94189825), JIQ42_06241 (94189858).
3-Hydroxypropionyl-CoA => 3-Hydroxypropanoate. 3-Hydroxypropanoate + CoA <=> 3-Hydroxypropionyl-CoA + H2O (R03158, EC 3.1.2.4). Catalysed by 3-hydroxyisobutyryl-CoA hydrolase: JIQ42_02543 (94186262), JIQ42_02544 (94186263), JIQ42_02577 (94186296).
Glycerone => Glycerone phosphate. ATP + Glycerone <=> ADP + Glycerone phosphate (R01011, EC 2.7.1.29). Catalysed by triose/dihydroxyacetone kinase / FAD-AMP lyase (cyclizing): JIQ42_07878 (94191451).
3-Phospho-D-glycerate => 3-Phosphonooxypyruvate. 3-Phospho-D-glycerate + NAD+ <=> 3-Phosphonooxypyruvate + NADH + H+ (R01513, EC 1.1.1.95). Catalysed by D-3-phosphoglycerate dehydrogenase / 2-oxoglutarate reductase: JIQ42_08203 (94191764).
D-Ribose 5-phosphate <=> 5-Phospho-alpha-D-ribose 1-diphosphate. ATP + D-Ribose 5-phosphate <=> AMP + 5-Phospho-alpha-D-ribose 1-diphosphate (R01049, EC 2.7.6.1). Catalysed by ribose-phosphate pyrophosphokinase: JIQ42_00587 (94184351), JIQ42_01996 (94185725), JIQ42_07629 (94191208), JIQ42_07669 (94191248).
Pyruvate => Acetyl-CoA. Pyruvate + CoA + NAD+ <=> Acetyl-CoA + CO2 + NADH + H+ (R00209, EC 1.2.1.104). Catalysed by pyruvate dehydrogenase E1 component subunit alpha: JIQ42_05933 (94189552); pyruvate dehydrogenase E1 component subunit beta: JIQ42_04585 (94188243); dihydrolipoyl dehydrogenase: JIQ42_02511, JIQ42_02886, JIQ42_02887, JIQ42_03861; pyruvate dehydrogenase E2 component (dihydrolipoyllysine-residue acetyltransferase): JIQ42_00285 (94184055), JIQ42_05270 (94188908).
2-Oxoglutarate => Succinyl-CoA. 2-Oxoglutarate + CoA + NAD+ <=> Succinyl-CoA + CO2 + NADH + H+ (R08549, EC 1.2.1.105). Catalysed by 2-oxoglutarate dehydrogenase E1 component: JIQ42_00379, JIQ42_04050; dihydrolipoyl dehydrogenase: JIQ42_02511, JIQ42_02886, JIQ42_02887, JIQ42_03861; 2-oxoglutarate dehydrogenase E2 component (dihydrolipoamide succinyltransferase): JIQ42_03223.
alpha-D-Glucose 6-phosphate <=> beta-D-Fructose 6-phosphate (R02740, EC 5.3.1.9). Catalysed by glucose-6-phosphate isomerase: JIQ42_08360.
L-Serine => Ammonia + Pyruvate. L-Serine <=> Pyruvate + Ammonia (R00220, EC 4.3.1.19). Catalysed by threonine dehydratase: JIQ42_07675 (94191254).
D-Gluconic acid => 6-Phospho-D-gluconate. ATP + D-Gluconic acid <=> ADP + 6-Phospho-D-gluconate (R01737, EC 2.7.1.12). Catalysed by gluconokinase: JIQ42_03071 (94186759).

The pathway described above: Carbon metabolism - Leishmania sp. Namibia
KEGG pathway lein01200
Class: Pathway map

[Modules complete in this genome]
Cysteine biosynthesis, serine => cysteine (M00021)
Citrate cycle, first carbon oxidation, oxaloacetate => 2-oxoglutarate (M00010)
Glycolysis, core module involving three-carbon compounds (M00002)
Pentose phosphate pathway (Pentose phosphate cycle) (M00004)
PRPP biosynthesis, ribose-5P => PRPP (M00005)
Pentose phosphate pathway, oxidative phase, glucose-6P => ribulose-5P (M00006)
Glycolysis (Embden-Meyerhof pathway), glucose => pyruvate (M00001)
Pentose phosphate pathway, non-oxidative phase, fructose-6P => ribose-5P (M00007)
Propanoyl-CoA metabolism, propanoyl-CoA => succinyl-CoA (M00741)
Glycine cleavage system (M00621)
Pyruvate oxidation, pyruvate => acetyl-CoA (M00307)
